Organism: Escherichia coli O157:H7 str. Sakai
Category: Metabolite Pathway / Metabolic
Propagated by homology from SMP0002121

Description:
Cyclopropane fatty acids (CFA) are synthesized by the modification of an unsaturated bond of acyl chains of phospholipid bilayers by methylenation via cyclopropane fatty acyl phospholipid synthase. CFA phospholipid synthase is a unique enzyme in that it acts on the nonpolar part of the phospholipids. The bond that is modified is about nine to eleven carbon atoms from the glycerol backbone. S-adenosyl-L-methionine donates a methylene group to the cis double bond of the unsaturated fatty acid. CFA synthase acts on phosphatidylethanolamine, phosphatidylglycerol and phosphatidylcholine. Cyclopropane fatty acids in the cytoplasmic membrane protect cells from ethanol, high osmotic pressure and other environmental stressors.

References:
PMID 1445840, PMID 9097039, PMID 9278503

Pathway: Cyclopropane Fatty Acid (CFA) Biosynthesis (SMP0328498, PW334187)